Gut microbiome atlas model msp_0578: Exchange and demand reactions
Organism: [Clostridium] sp. CAG:269 (metagenomic species pangenome msp_0578)
123 reactions.

Boundary reactions, boundary, both ways: Cl-; Cu2+; Mg; Ca2+; H2O; H2; Fe2+; fe3; L-Alanine; L-Arginine; L-Asparagine; L-Aspartate; L-Cysteine; L-Glutamate; L-Glutamine; L-Histidine; L-Isoleucine; L-Leucine; L-Lysine; L-Methionine; L-Phenylalanine; L-Threonine; L-Tryptophan; L-Tyrosine; L-Valine; Glycine; L-Proline; Mn2+; Co2+; Folate; H+; Zn2+; L-Serine.

Boundary reactions, boundary, enters the system: Sulfate; Phosphate; D-Glucose; Adenosine; AMP; Deoxyadenosine; D-Ribose; Heme; HYXN; Inosine; L-Arabinose; Maltose; Niacin; Pyridoxal; Riboflavin; Thymidine; Thyminose; Uracil; Uridine; PAN; D-Fructose; Starch.

Boundary reactions, boundary, closed by default: NH3; Nitrite; O2; Amylotriose; BIOT; Cytidine; Cytosine; D-Alanine; Deoxyguanosine; Deoxyinosine; Deoxyuridine; Glycerol; GSH; Guanine; Homocysteine; L-Inositol; Ornithine; PPi; XAN; 5'-Deoxyadenosine; Citrate; Cys-Gly; Dulcose; Glycolaldehyde; Maltohexaose; Methanol; N-Acetyl-D-glucosamine; Putrescine; Sorbitol; Spermidine; Taurine; Thiamin; Adenine; Nicotinamide; 4-Hydroxybenzoate; D-Glutamate; Nitrate; N-Acetyl-D-mannosamine; Siroheme; Menaquinone 7; 2-Demethylmenaquinone 8; Menaquinone 8; Ubiquinone-8; Neu5Ac; Nicotinamide ribonucleotide; 1,2-Diacyl-sn-glycerol dioctadecanoyl; L-Fucose; Arabinan; Amylose; H2O2; NO; Sulfite.

Boundary reactions, boundary, leaves the system: Biomass; Butyrate; D-Lactate; Ethanol; Formate; L-Lactate; Propionate; CO2; Acetate; Succinate; H2S; Acetaldehyde; Acetoacetate; Fumarate; indol; Isovaleric acid.